SRR9206466.asm1 (Gibbons-Lab/2021_microbiome_course_data): Exchange and demand reactions
Organism: an organism or community that the file does not name
230 reactions.

Boundary reactions, cytosol, leaves the system: 2-Octaprenyl-6-hydroxyphenol; Aminoacetaldehyde; Siroheme.

Boundary reactions, extracellular space, both ways: (S)-Propane-1,2-diol; 1,4-alpha-D-glucan; 2,5-diketo-D-gluconate; N 2 methyl 3 5 dinitrophenyl 4 methyl 3 5 dinitroaniline; 2 methylpropanoic acid; D-Glycerate 2-phosphate; 2-Phosphoglycolate; N N bis 3 5 dinitrotolyl amine; 3 AMP; 3 CMP; Guanosine 3 phosphate; 3 methylbutanoic acid; 3-Phospho-D-glycerate; 3 UMP; 4-Aminobutanoate; 4-Aminobenzoate; 4-Amino-5-hydroxymethyl-2-methylpyrimidine; Trans 4 Hydroxy L proline; 4 Oxopentanoate; 5'-deoxyribose; 6-Phospho-D-gluconate; L-alanine-D-glutamate-meso-2,6-diaminoheptanedioate; L-alanine-L-glutamate; Alpha L Arabinan; L-Cysteate; 3 hydroxyheptanoic acid; 3 Hydroxy 7 phenylheptanoic acid; 3 Hydroxy 6 phenylhexanoic acid; 3 Hydroxy 8 phenyloctanoic acid; 3 Hydroxy 5 phenylpentanoic acic; 3 Hydroxypentanoic acid; D-Arabitol; Acetaldehyde; N-Acetyl-D-glucosamine; N-Acetyl-L-glutamate; N-Acetyl-D-mannosamine; R Acetoin; 2-Oxoglutarate; D-Alanine; L-Alanine; Alginate 5 units of D mannuronate completelly acetylated; Allantoin; N-Acetyl-D-glucosamine(anhydrous)N-Acetylmuramic acid; L-Arabinose; Alpha-L-Arabinan (3 subunits); Arbutin 6-phosphate; Arbutin; L-Arginine; L-Ascorbate; L-Asparagine; L-Aspartate; Benzoate; Calcium; L-Carnosine; Cellobiose; Choline; Choline sulfate; N,N'-diacetylchitobiose; Citrate; Chloride; CO2; Co2+; L-Carnitine; Copper; L-Cysteine; 2,3-dihydroxybenzoate; Deoxyadenosine; Decanoate (n-C10:0); Deoxycytidine; Deoxyguanosine; Dihydroxyacetone; Diacetyl; Deoxyinosine; Deoxyribose; Deoxyuridine; Enterochelin; Ethanolamine; D-Fructose 6-phosphate; Formaldehyde; Fe2+; Iron (Fe3+); Fe(III)dicitrate; 2-3-dihydroxybenzoylserine trimer-Fe-III; Ferrypyoverdine P putida KT2440 specific; Fe-enterobactin; Folate; Formate; D-Fructose; D-Glucose 1-phosphate; Sn-Glycero-3-phosphocholine; Glycerophosphoglycerol; Glycerophosphoserine; D-Glucose 6-phosphate; Beta D-Galactose; D-Galactose; Galactitol; D-Galacturonate; D-Glucosamine 6-phosphate; D-Glucosamine; Glycolaldehyde; D-Glucose; D-Glucuronate; L-Glutamine; L-Glutamate; Beta-1,3/1,4-glucan (Barley, n=4, Glc beta1->3,4 Glc); Beta-1,3/1,4-glucan (Barley, n=6, Glc beta1->3,4 Glc); Glycine; D-Glyceraldehyde; Glycine betaine; Glycerol 2-phosphate; Glycerol 3-phosphate; Glycerol; Reduced glutathione; Guanine; Hydrogen peroxide; H2O; Hydrogen sulfide; H+; L-Histidine; Heptanoate; Hexanoate (n-C6:0); Isobutanol; L-Isoleucine; Indole; Myo-Inositol; Inosine; Iron bound extracellular staphyloferrin A; Iron bound extracellular staphyloferrin B; Potassium; L-Lactate; Lactose; L-Leucine; Laminaribiose; L-Lysine; L-Lyxose; M-Xylene; L-Malate; Maltose; D-Mannose 6-phosphate; D-Mannose; Mannotetraose; Methanol; D-Methionine; L-Methionine; 1-O-methyl-Beta-D-glucuronate; L methionine R oxide; L Methionine S oxide; Magnesium; Manganese; D-Mannitol.

Boundary reactions, extracellular space, both ways: Molybdate; Methanesulfonate; Nitrous oxide; Nicotinate; Nicotinamide; Ammonium; NMN; Nitrite; Nitrate; Nitric oxide; O2; Octadecenoate (n-C18:1); Octanoate (n-C8:0); Oxalate; P-methyltoluene; Phenylacetaldehyde; Phenylethyl alcohol; Phenethylamine; Phosphoenolpyruvate; L-Phenylalanine; 7 Phenylheptanoic acid; 6 Phenylhexanoic acid; Protoheme; 8 Phenyloctanoic acid; 5 phenylvaleric acid; Phosphate; 1-Propanol; Phosphonate; L-Proline; L-Prolinylglycine; O-Phospho-L-serine; Pentanoate; Putrescine; Pyoverdine P putida specific; Alpha-D-Ribose 5-phosphate; Raffinose; D-Ribose; L-Rhamnose; Salmochelin-S4; Salmochelin-S4-Fe-III; D-Sorbitol; Selenate; D-Serine; L-Serine; Siroheme; Selenite; Sulfite; Sulfate; Spermidine; Staphyloferrin A; Staphyloferrin B; Sucrose; D-tartrate; Taurine; Thiamin; L-Threonine; L-Threonine O-3-phosphate; Thymine; Thymidine; 2 4 6 Trinitrotoluene; Toluene; Trehalose; L-Tryptophan; Thiosulfate; L-Tyrosine; Undecaprenyl diphosphate; Undecaprenyl phosphate; UMP; Uracil; Urea; L-Valine; Xanthosine; Xylotriose; D-Xylose; Xylan (4 backbone units, 1 glcur side chain); Xylobiose; Zinc.